L-ascorbate degradation II (bacterial, aerobic) in an organism or community that the file does not name
Subsystem of output_pathwaytools_IAI1 (PaulineGHG/aucomana), a genome-scale metabolic model of an organism or community that the file does not name. It holds 3 reactions and 7 genes.

1. 3-keto-L-gulonate 6-phosphate decarboxylase
   H+ + 3-dehydro-L-gulonate 6-phosphate → L-xylulose 5-phosphate + CO2  (cytosol)
   Genes: (ECIAI1_3748) or (ECIAI1_4429)

2. L-xylulose 5-phosphate 3-epimerase
   L-xylulose 5-phosphate → L-ribulose 5-phosphate  (cytosol)
   Genes: (ECIAI1_3749) or (ECIAI1_4430)

3. L-ribulose 5-phosphate 4-epimerase
   L-ribulose 5-phosphate ⇌ D-xylulose 5-phosphate  (cytosol)
   Genes: (ECIAI1_0061) or (ECIAI1_3750) or (ECIAI1_4431)